One subsystem of Lactobacillus rhamnosus 51B (Tjmoutinho/Lactobacillus), a genome-scale metabolic model of Lacticaseibacillus rhamnosus: 9 reactions and 10 genes.
The model file names no subsystems; reactions are grouped by the subsystem or pathway that their identifiers have in BiGG, VMH, KEGG or MetaCyc, so a group may be only a fragment of its pathway.

- ATP + Mevalonic acid <=> ADP + H+ + 5-phosphomevalonate in the cytosol. ATP:(R)-mevalonate 5-phosphotransferase (EC 2.7.1.36), encoded by 1408180_._3_._peg_._632.
- ATP + H+ + 5-phosphomevalonate <=> ADP + 5-diphosphomevalonate in the cytosol. ATP:(R)-5-phosphomevalonate phosphotransferase (EC 2.7.4.2), encoded by 1408180_._3_._peg_._229.
- ATP + 5-diphosphomevalonate => ADP + Phosphate + CO2 + Isopentenyldiphosphate in the cytosol. ATP:(R)-5-diphosphomevalonate carboxy-lyase (adding ATP; isopentenyl-diphosphate-forming) (EC 4.1.1.33), encoded by 1408180_._3_._peg_._633.
- Isopentenyldiphosphate + Farnesyldiphosphate => PPi + H+ + Geranylgeranyl diphosphate in the cytosol. trans,trans-Farnesyl-diphosphate:isopentenyl-diphosphate farnesyltranstransferase (EC 2.5.1.29), encoded by (1408180_._3_._peg_._2118 or 1408180_._3_._peg_._2245) or 1408180_._3_._peg_._2244.
- Isopentenyldiphosphate <=> DMAPP in the cytosol. Isopentenyl-diphosphate delta3-delta2-isomerase (EC 5.3.3.2), encoded by 1408180_._3_._peg_._634.
- Isopentenyldiphosphate + DMAPP => PPi + H+ + Geranyldiphosphate in the cytosol. Dimethylallyl-diphosphate:isopentenyl-diphosphate (EC 2.5.1.1), encoded by 1408180_._3_._peg_._2483.
- Isopentenyldiphosphate + Geranyldiphosphate => PPi + H+ + Farnesyldiphosphate in the cytosol. Geranyl-diphosphate:isopentenyl-diphosphate geranyltrans-transferase (EC 2.5.1.10), encoded by 1408180_._3_._peg_._2483 or 1408180_._3_._peg_._2483.
- 8 Isopentenyldiphosphate + Farnesyldiphosphate <=> 8 PPi + 8 H+ + Bactoprenyl diphosphate in the cytosol. Undecaprenyl diphosphate synthase (EC 2.5.1.31), encoded by 1408180_._3_._peg_._2830.
- 2 NAD + CoA + Mevalonic acid <=> 2 NADH + 2 H+ + HMG-CoA in the cytosol. (R)-Mevalonate:NAD+ oxidoreductase (CoA-acetylating) (EC 1.1.1.88), encoded by 1408180_._3_._peg_._2775.

Genes: 1408180_._3_._peg_._2118, 1408180_._3_._peg_._2245, 1408180_._3_._peg_._2244, 1408180_._3_._peg_._634, 1408180_._3_._peg_._633, 1408180_._3_._peg_._632, 1408180_._3_._peg_._2775, 1408180_._3_._peg_._2483, 1408180_._3_._peg_._229, 1408180_._3_._peg_._2830

Subsystem: Terpenoid backbone biosynthesis